One subsystem of EMBL GEMs Xanthomonas massiliensis SN8, a genome-scale metabolic model of Xanthomonas massiliensis SN8: 40 reactions and 25 genes.
The model file names no subsystems; reactions are grouped by the subsystem or pathway that their identifiers have in BiGG, VMH, KEGG or MetaCyc, so a group may be only a fragment of its pathway.

1. 4 aminobutyrate reversible transport in via proton symport
   4-Aminobutanoate [extracellular space] + H+ [extracellular space] ⇌ 4-Aminobutanoate [cytosol] + H+ [cytosol]
   Genes: WP_066097299.1

2. Acetoacetate transport via proton symport
   Acetoacetate [extracellular space] + H+ [extracellular space] ⇌ Acetoacetate [cytosol] + H+ [cytosol]
   Genes: WP_066092491.1

3. Acetaldehyde reversible transport
   Acetaldehyde [extracellular space] ⇌ Acetaldehyde [cytosol]
   Genes: none (spontaneous)

4. 2 oxoglutarate reversible transport via symport
   2-Oxoglutarate [extracellular space] + H+ [extracellular space] ⇌ 2-Oxoglutarate [cytosol] + H+ [cytosol]
   Genes: WP_066098067.1

5. L arganine reversible transport via proton symport
   L-Arginine [extracellular space] + H+ [extracellular space] → L-Arginine [cytosol] + H+ [cytosol]
   Genes: WP_066095449.1 or (WP_066095449.1 and WP_066098531.1)

6. ARGtiDF
   L-Arginine [extracellular space] ⇌ L-Arginine [cytosol]
   Genes: WP_066095452.1

7. Aspartate transport via proton symport (2 H)
   L-Aspartate [extracellular space] + 2 H+ [extracellular space] → L-Aspartate [cytosol] + 2 H+ [cytosol]
   Genes: WP_066094022.1

8. Butyrate transport via proton symport, reversible
   Butyrate (n-C4:0) [extracellular space] + H+ [extracellular space] ⇌ Butyrate (n-C4:0) [cytosol] + H+ [cytosol]
   Genes: WP_066092491.1

9. Benzoate transport (diffusion)
   Benzoate [extracellular space] ⇌ Benzoate [cytosol]
   Genes: none (spontaneous)

10. Choline transport via proton symport
   Choline [extracellular space] + H+ [extracellular space] ⇌ Choline [cytosol] + H+ [cytosol]

11. CO2 transporter via diffusion
   CO2 [extracellular space] ⇌ CO2 [cytosol]
   Genes: none (spontaneous)

12. Deoxyadenosine transport in via proton symport
   Deoxyadenosine [extracellular space] + H+ [extracellular space] → Deoxyadenosine [cytosol] + H+ [cytosol]
   Genes: WP_066097816.1

13. Deoxycytidine transport in via proton symport
   Deoxycytidine [extracellular space] + H+ [extracellular space] → Deoxycytidine [cytosol] + H+ [cytosol]
   Genes: WP_066097816.1

14. D lactate transport via proton symport
   H+ [extracellular space] + D-Lactate [extracellular space] ⇌ H+ [cytosol] + D-Lactate [cytosol]
   Genes: WP_066098641.1

15. Deoxyuridine transport in via proton symport
   Deoxyuridine [extracellular space] + H+ [extracellular space] → Deoxyuridine [cytosol] + H+ [cytosol]
   Genes: WP_066097816.1

16. L-fucose transport via proton symport
   L-Fucose [extracellular space] + H+ [extracellular space] ⇌ L-Fucose [cytosol] + H+ [cytosol]
   Genes: WP_066093930.1

17. Fumarate transport via proton symport (2 H)
   Fumarate [extracellular space] + 2 H+ [extracellular space] → Fumarate [cytosol] + 2 H+ [cytosol]
   Genes: WP_066094022.1

18. D-glucose transport in via proton symport
   D-Glucose [extracellular space] + H+ [extracellular space] → D-Glucose [cytosol] + H+ [cytosol]
   Genes: WP_066092654.1

19. Glycolate transport via proton symport, reversible
   Glycolate [extracellular space] + H+ [extracellular space] ⇌ Glycolate [cytosol] + H+ [cytosol]
   Genes: WP_066098641.1

20. H2O transport via diffusion
   H2O [extracellular space] ⇌ H2O [cytosol]
   Genes: WP_066094608.1 (can also be spontaneous)

21. H2St
   Hydrogen sulfide [extracellular space] ⇌ Hydrogen sulfide [cytosol]
   Genes: none (spontaneous)

22. Potassium reversible transport  via proton symport
   H+ [extracellular space] + Potassium [extracellular space] → H+ [cytosol] + Potassium [cytosol]
   Genes: WP_066098663.1

23. Lactose transport via proton symport
   H+ [extracellular space] + Lactose [extracellular space] ⇌ H+ [cytosol] + Lactose [cytosol]

24. L lactate reversible transport via proton symport
   H+ [extracellular space] + L-Lactate [extracellular space] ⇌ H+ [cytosol] + L-Lactate [cytosol]
   Genes: WP_066093564.1 or WP_066098641.1

25. LYStiDF
   L-Lysine [extracellular space] ⇌ L-Lysine [cytosol]
   Genes: WP_066095452.1

26. Malate transport via proton symport (2 H)
   2 H+ [extracellular space] + L-Malate [extracellular space] → 2 H+ [cytosol] + L-Malate [cytosol]
   Genes: WP_066094022.1

27. Sodium proton antiporter  HNA is 11
   Sodium [cytosol] + H+ [extracellular space] → H+ [cytosol] + Sodium [extracellular space]
   Genes: WP_066093379.1 or WP_066098377.1 or WP_066098379.1 or WP_066098381.1 or WP_066098383.1 or WP_066098385.1 or WP_066098386.1

28. Ammonia reversible transport
   Ammonium [extracellular space] ⇌ Ammonium [cytosol]
   Genes: WP_066092022.1 (can also be spontaneous)

29. O2 transport  diffusion
   O2 [extracellular space] ⇌ O2 [cytosol]
   Genes: none (spontaneous)

30. Phosphate reversible transport via symport
   H+ [extracellular space] + Phosphate [extracellular space] ⇌ H+ [cytosol] + Phosphate [cytosol]
   Genes: WP_066095588.1

31. Pyridoxine transport via diffusion
   Pyridoxine [extracellular space] ⇌ Pyridoxine [cytosol]

32. Pyruvate transport in via proton symport
   H+ [extracellular space] + Pyruvate [extracellular space] ⇌ H+ [cytosol] + Pyruvate [cytosol]
   Genes: WP_066093564.1

33. SO4t4 2
   2 Sodium [extracellular space] + Sulfate [extracellular space] → 2 Sodium [cytosol] + Sulfate [cytosol]
   Genes: WP_066097520.1

34. Spermidine transport out via proton antiport
   Spermidine [cytosol] + H+ [extracellular space] → H+ [cytosol] + Spermidine [extracellular space]

35. Succinate transport via proton symport (2 H)
   2 H+ [extracellular space] + Succinate [extracellular space] → 2 H+ [cytosol] + Succinate [cytosol]
   Genes: WP_066094022.1

36. Succinate transport via proton symport
   H+ [extracellular space] + Succinate [extracellular space] ⇌ H+ [cytosol] + Succinate [cytosol]
   Genes: WP_066098067.1

37. Urea transport via facilitate diffusion
   Urea [extracellular space] ⇌ Urea [cytosol]

38. Uridine transport in via proton symport
   H+ [extracellular space] + Uridine [extracellular space] → H+ [cytosol] + Uridine [cytosol]
   Genes: WP_066097816.1

39. Ornithine transport via diffusion
   Ornithine [extracellular space] ⇌ Ornithine [cytosol]
   Genes: WP_066095452.1

40. Putrescine/ornithine antiporter
   Ornithine [cytosol] + Putrescine [extracellular space] ⇌ Putrescine [cytosol] + Ornithine [extracellular space]
   Genes: WP_066098692.1

Genes: WP_066097299.1, WP_066092491.1, WP_066098067.1, WP_066095449.1, WP_066098531.1, WP_066095452.1, WP_066094022.1, WP_066097816.1, WP_066098641.1, WP_066093930.1, WP_066092654.1, WP_066094608.1, WP_066098663.1, WP_066093564.1, WP_066093379.1, WP_066098377.1, WP_066098379.1, WP_066098381.1, WP_066098383.1, WP_066098385.1, WP_066098386.1, WP_066092022.1, WP_066095588.1, WP_066098692.1, WP_066097520.1

Subsystem: Transport, extracellular